One subsystem of Oscillatoria-nigro-viridis (paromita98/RECONSTRUCTION-OF-GENOME-SCALE-METABOLIC-MODEL), a genome-scale metabolic model of an organism or community that the file does not name: 19 reactions.

1. Tryptamine:oxygen oxidoreductase(deaminating)(flavin-containing), EC 1.4.3.4, 1.4.3.9
   H2O + O2 + Tryptamine => NH3 + H2O2 + Indoleacetaldehyde  (cytosol)
   KEGG R02173; MetaNetX MNXR104952

2. indole-3-acetaldehyde:oxygen oxidoreductase, EC 1.2.3.7
   H2O + O2 + Indoleacetaldehyde => H+ + H2O2 + Indoleacetate  (cytosol)
   KEGG R02681; MetaNetX MNXR107663

3. Tyramine:oxygen oxidoreductase(deaminating)(flavin-containing), EC 1.4.3.4, 1.4.3.9
   H2O + O2 + Tyramine => NH3 + H2O2 + 4-Hydroxyphenylacetaldehyde  (cytosol)
   KEGG R02382; MetaNetX MNXR104996

4. Aminoacetone:oxygen oxidoreductase(deaminating)(flavin-containing), EC 1.4.3.4, 1.4.3.9
   H2O + O2 + Aminoacetone => NH3 + H2O2 + 2-Oxopropanal  (cytosol)
   KEGG R02529; MetaNetX MNXR95149

5. 4-[(1R)-2-Amino-1-hydroxyethyl]-1,2-benzenediol:oxygen oxidoreductase(deaminating)(flavin-containing), EC 1.4.3.4, 1.4.3.9
   H2O + O2 + Arterenol => NH3 + H2O2 + 3,4-Dihydroxymandelaldehyde  (cytosol)
   KEGG R02532; MetaNetX MNXR94988

6. Phenethylamine:oxygen oxidoreductase (deaminating), EC 1.4.3.4, 1.4.3.9
   H2O + O2 + Phenethylamine => NH3 + H2O2 + alpha-Tolualdehyde  (cytosol)
   KEGG R02613; MetaNetX MNXR102461

7. 5-Hydroxytryptamine:oxygen oxidoreductase(deaminating)(flavin-containing), EC 1.4.3.4, 1.4.3.9
   H2O + O2 + Serotonin => NH3 + H2O2 + 5-Hydroxyindoleacetaldehyde  (cytosol)
   KEGG R02908; MetaNetX MNXR95082

8. 4-[(1R)-1-Hydroxy-2-(methylamino)ethyl]-1,2-benzenediol:oxygen oxidoreductase(deaminating)(flavin-containing), EC 1.4.3.4, 1.4.3.9
   H2O + O2 + L-Adrenaline => H2O2 + 3,4-Dihydroxymandelaldehyde + Methanamine  (cytosol)
   KEGG R02919; MetaNetX MNXR107825

9. N-Acetylputrescine:oxygen oxidoreductase(deaminating)(flavin-containing), EC 1.4.3.4, 1.4.3.9
   H2O + O2 + N-Acetylputrescine => NH3 + H2O2 + N4-Acetylaminobutanal  (cytosol)
   KEGG R04025; MetaNetX MNXR95900

10. 4-(2-Aminoethyl)-1,2-benzenediol:oxygen oxidoreductase(deaminating)(flavin-containing), EC 1.4.3.4, 1.4.3.9
   H2O + O2 + Dopamine => NH3 + H2O2 + Protocatechuatealdehyde  (cytosol)
   KEGG R04300; MetaNetX MNXR94989

11. N-Methylhistamine:oxygen oxidoreductase (deaminating) (copper-containing), EC 1.4.3.4, 1.4.3.9
   H2O + O2 + 3-Methylhistamine => NH3 + H2O2 + Methylimidazoleacetaldehyde  (cytosol)
   KEGG R04674; MetaNetX MNXR109037

12. 3-Methoxytyramine:oxygen oxidoreductase (deaminating) (copper-containing), EC 1.4.3.4, 1.4.3.9
   H2O + O2 + 3-Methoxytyramine => NH3 + H2O2 + 3-Methoxy-4-hydroxyphenylacetaldehyde  (cytosol)
   KEGG R04890; MetaNetX MNXR94931

13. L-Normetanephrine:oxygen oxidoreductase (deaminating) (copper-containing), EC 1.4.3.4, 1.4.3.9
   H2O + O2 + L-Normetanephrine => NH3 + H2O2 + 3-Methoxy-4-hydroxyphenylglycolaldehyde  (cytosol)
   KEGG R04893; MetaNetX MNXR109198

14. L-Metanephrine:oxygen oxidoreductase (deaminating) (flavin-containing), EC 1.4.3.4, 1.4.3.9
   H2O + O2 + L-Metanephrine => H2O2 + Methanamine + 3-Methoxy-4-hydroxyphenylglycolaldehyde  (cytosol)
   KEGG R04894; MetaNetX MNXR109199

15. 3-Hydroxykynurenamine:oxygen oxidoreductase(deaminating)(flavin-containing), EC 1.4.3.4, 1.4.3.9
   O2 + 3-Hydroxykynurenamine => NH3 + H2O2 + Quinoline-4,8-diol  (cytosol)
   KEGG R04907; MetaNetX MNXR94907

16. 5-Hydroxykynurenamine:oxygen oxidoreductase(deaminating)(flavin-containing), EC 1.4.3.4, 1.4.3.9
   O2 + 5-Hydroxykynurenamine => NH3 + H2O2 + Quinoline-4,6-diol  (cytosol)

17. didemethylcitalopram:oxygen oxidoreductase(deaminating)(flavin-containing), EC 1.4.3.4, 1.4.3.9
   H2O + O2 + Didemethylcitalopram => NH3 + H2O2 + Citalopram aldehyde  (cytosol)
   KEGG R08348; MetaNetX MNXR97217

18. Citalopram:oxygen oxidoreductase(deaminating)(flavin-containing), EC 1.4.3.4, 1.4.3.9
   H2O + O2 + Citalopram => H2O2 + Citalopram aldehyde + (CH3)2NH  (cytosol)
   KEGG R08346; MetaNetX MNXR111897

19. Demethylcitalopram:oxygen oxidoreductase(deaminating)(flavin-containing), EC 1.4.3.4, 1.4.3.9
   H2O + O2 + Demethylcitalopram => H2O2 + Methanamine + Citalopram aldehyde  (cytosol)
   KEGG R08347; MetaNetX MNXR111898

Subsystem: L-tryptophan degradation VI (via tryptamine)